Biotin metabolism - Pseudomonas chlororaphis subsp. aurantiaca
KEGG pathway pcp00780
Organism: Pseudomonas chlororaphis subsp. aurantiaca (Prokaryotes > Bacteria > other Gammaproteobacteria > Pseudomonas)
Derived from the reference map by orthology, which does not show that the pathway is active here.
Class: Metabolism > Metabolism of cofactors and vitamins

Biotin (vitamin H or vitamin B7) is the essential cofactor of biotin-dependent carboxylases, such as pyruvate carboxylase and acetyl-CoA carboxylase. Mammals cannot synthesize biotin, while in bacteria, fungi, and plants it is synthesized from pimelate thioester through different pathways. In E. coli and many organisms, pimelate thioester is derived from malonyl-ACP. The pathway starts with the methylation to malonyl-ACP methyl ester, followed by the fatty acid chain elongation cycle to form pimeloyl-ACP methyl ester, which is then demethylated to form pimeloyl-ACP. Pimeloyl-ACP is converted to biotin through the final four steps in the biotin bicyclic ring assembly, which are conserved among biotin-producing organisms. In B. subtilis, biotin is derived from pimeloyl-ACP formed by oxidative cleavage of long-chain acyl-ACPs. Some bacteria synthesize biotin from pimeloyl-CoA derived from pimelate. Biotin is covalently attached to biotin-dependent carboxylase by biotin protein ligase, also known as holocarboxylase synthase in mammals, to form an active holocarboxylase. After degradation of the biotinylated carboxylase into biocytin, it is further degraded by biotinidase to release free biotin, which is recycled in holocarboxylase synthesis. Biotin is catabolized by beta-oxidation of the valeric acid side chain or oxidation of sulfur in the heterocyclic ring.

Biotin biosynthesis, pimeloyl-ACP/CoA => biotin (module M00123, complete in this genome):
Step 1: Pimeloyl-[acyl-carrier protein] => 8-Amino-7-oxononanoate. Pimeloyl-[acyl-carrier protein] + L-Alanine <=> 8-Amino-7-oxononanoate + Acyl-carrier protein + CO2 (R10124, EC 2.3.1.47). Catalysed by 8-amino-7-oxononanoate synthase: JM49_02920.
Step 2: New starting compound: Pimeloyl-CoA => 8-Amino-7-oxononanoate. Pimeloyl-CoA + L-Alanine <=> 8-Amino-7-oxononanoate + CoA + CO2 (R03210, EC 2.3.1.47). Catalysed by 8-amino-7-oxononanoate synthase: JM49_02920.
Step 3: 8-Amino-7-oxononanoate => 7,8-Diaminononanoate. S-Adenosyl-L-methionine + 8-Amino-7-oxononanoate <=> S-Adenosyl-4-methylthio-2-oxobutanoate + 7,8-Diaminononanoate (R03231, EC 2.6.1.62). Catalysed by adenosylmethionine---8-amino-7-oxononanoate aminotransferase: JM49_02350.
Step 4: 7,8-Diaminononanoate => Dethiobiotin. ATP + 7,8-Diaminononanoate + CO2 <=> ADP + Orthophosphate + Dethiobiotin (R03182, EC 6.3.3.3). Catalysed by dethiobiotin synthetase: JM49_02935.
Step 5: Dethiobiotin => Biotin. Dethiobiotin + Sulfur donor + 2 S-Adenosyl-L-methionine + 2 e- + 2 H+ <=> Biotin + 2 L-Methionine + 2 5'-Deoxyadenosine (R01078, EC 2.8.1.6). Catalysed by biotin synthase: JM49_02915.

Pimeloyl-ACP biosynthesis, BioC-BioH pathway, malonyl-ACP => pimeloyl-ACP (module M00572, partly present):
Step 1: Malonyl-[acyl-carrier protein] => Malonyl-[acp] methyl ester. S-Adenosyl-L-methionine + Malonyl-[acyl-carrier protein] <=> S-Adenosyl-L-homocysteine + Malonyl-[acp] methyl ester (R09543, EC 2.1.1.197). Catalysed by malonyl-CoA O-methyltransferase: JM49_02930.
Step 2: Malonyl-[acp] methyl ester => 3-Ketoglutaryl-[acp] methyl ester. Malonyl-[acp] methyl ester + Malonyl-[acyl-carrier protein] <=> 3-Ketoglutaryl-[acp] methyl ester + CO2 + Acyl-carrier protein (R10115, EC 2.3.1.179, 2.3.1.41). Catalysed by 3-oxoacyl-[acyl-carrier-protein] synthase I: JM49_12780, JM49_21615, JM49_28010; 3-oxoacyl-[acyl-carrier-protein] synthase II: JM49_05820, JM49_19835, JM49_21285, JM49_28025.
Step 3: 3-Ketoglutaryl-[acp] methyl ester => 3-Hydroxyglutaryl-[acp] methyl ester. 3-Ketoglutaryl-[acp] methyl ester + NADPH + H+ <=> 3-Hydroxyglutaryl-[acp] methyl ester + NADP+ (R10116, EC 1.1.1.100). Catalysed by 3-oxoacyl-[acyl-carrier protein] reductase: JM49_05850, fabG (JM49_07005), JM49_14485, JM49_20970, fabG (JM49_21295), fabG (JM49_26875), fabG (JM49_28020), JM49_29135.
Step 4: 3-Hydroxyglutaryl-[acp] methyl ester => Enoylglutaryl-[acp] methyl ester. 3-Hydroxyglutaryl-[acp] methyl ester <=> Enoylglutaryl-[acp] methyl ester + H2O (R10117, EC 4.2.1.59). Catalysed by 3-hydroxyacyl-[acyl-carrier-protein] dehydratase: JM49_24370.
Step 5: Enoylglutaryl-[acp] methyl ester => Glutaryl-[acp] methyl ester. Reaction R10118. No gene is listed for this step.
Step 6: Glutaryl-[acp] methyl ester => 3-Ketopimeloyl-[acp] methyl ester. Glutaryl-[acp] methyl ester + Malonyl-[acyl-carrier protein] <=> 3-Ketopimeloyl-[acp] methyl ester + CO2 + Acyl-carrier protein (R10119, EC 2.3.1.179, 2.3.1.41). Catalysed by 3-oxoacyl-[acyl-carrier-protein] synthase I: JM49_12780, JM49_21615, JM49_28010; 3-oxoacyl-[acyl-carrier-protein] synthase II: JM49_05820, JM49_19835, JM49_21285, JM49_28025.
Step 7: 3-Ketopimeloyl-[acp] methyl ester => 3-Hydroxypimeloyl-[acp] methyl ester. 3-Ketopimeloyl-[acp] methyl ester + NADPH + H+ <=> 3-Hydroxypimeloyl-[acp] methyl ester + NADP+ (R10120, EC 1.1.1.100). Catalysed by 3-oxoacyl-[acyl-carrier protein] reductase: JM49_05850, fabG, JM49_14485, JM49_20970, JM49_29135.
Step 8: 3-Hydroxypimeloyl-[acp] methyl ester => Enoylpimeloyl-[acp] methyl ester. 3-Hydroxypimeloyl-[acp] methyl ester <=> Enoylpimeloyl-[acp] methyl ester + H2O (R10121, EC 4.2.1.59). Catalysed by 3-hydroxyacyl-[acyl-carrier-protein] dehydratase: JM49_24370.
Step 9: Enoylpimeloyl-[acp] methyl ester => Pimeloyl-[acyl-carrier protein] methyl ester. Reaction R10122. No gene is listed for this step.
Step 10: Pimeloyl-[acyl-carrier protein] methyl ester => Pimeloyl-[acyl-carrier protein]. Pimeloyl-[acyl-carrier protein] methyl ester + H2O <=> Pimeloyl-[acyl-carrier protein] + Methanol (R09725, EC 3.1.1.85). Catalysed by pimeloyl-[acyl-carrier protein] methyl ester esterase: JM49_02925.

Further reactions:
8-Amino-7-(carboxyamino)nonanoate => Dethiobiotin. 8-Amino-7-(carboxyamino)nonanoate + ATP <=> Dethiobiotin + ADP + Orthophosphate (R12934, EC 6.3.3.3). Catalysed by dethiobiotin synthetase: JM49_02935.
Biotin => Biotinyl-5'-AMP. ATP + Biotin <=> Diphosphate + Biotinyl-5'-AMP (R01074, EC 6.3.4.15). Catalysed by BirA family transcriptional regulator, biotin operon repressor / biotin---[acetyl-CoA-carboxylase] ligase: JM49_03335.
Biotinyl-5'-AMP => Holo-[carboxylase]. Biotinyl-5'-AMP + Apo-[carboxylase] <=> AMP + Holo-[carboxylase] (R05145, EC 6.3.4.15). Catalysed by BirA family transcriptional regulator, biotin operon repressor / biotin---[acetyl-CoA-carboxylase] ligase: JM49_03335.

Modules complete in this genome:
Biotin biosynthesis, pimeloyl-ACP/CoA => biotin (M00123)
